# Metabolic pathways - Haemophilus pittmaniae (part 5 of 5)
KEGG pathway hpit01100
Organism: Haemophilus pittmaniae (Prokaryotes > Bacteria > other Gammaproteobacteria > Haemophilus)
Derived from the reference map by orthology, which does not show that the pathway is active here.

Further reactions
- Nicotinate D-ribonucleoside <=> Nicotinate. Nicotinate D-ribonucleoside + Orthophosphate <=> Nicotinate + alpha-D-Ribose 1-phosphate + H+ (R02295, EC 2.4.2.1). Catalysed by purine-nucleoside phosphorylase: deoD.
- NAD+ <=> NADP+. ATP + NAD+ <=> ADP + NADP+ (R00104, EC 2.7.1.23). Catalysed by NAD+ kinase: ppnK (NCTC13334_01426).
- NAD+ <=> Nicotinamide. NAD+ + Histone N6-acetyl-L-lysine + H2O <=> Nicotinamide + Histone-L-lysine + O-Acetyl-ADP-ribose + H+ (R10633, EC 2.3.1.286). Catalysed by NAD-dependent protein deacetylase/lipoamidase: cobB (NCTC13334_01187).
- NAD+ <=> Nicotinamide. NAD+ + Protein N6-acetyl-L-lysine + H2O <=> Nicotinamide + Protein lysine + O-Acetyl-ADP-ribose + H+ (R10634, EC 2.3.1.286). Catalysed by NAD-dependent protein deacetylase/lipoamidase: cobB.
- NAD+ <=> NADP+. NADPH + NAD+ + H+ <=> NADP+ + NADH + H+ (R13176, EC 7.1.1.1). Catalysed by proton-translocating NAD(P)+ transhydrogenase subunit alpha: pntA (NCTC13334_01871); proton-translocating NAD(P)+ transhydrogenase subunit beta: pntB (NCTC13334_01870).
- dGDP <=> dGTP. dGTP + Pyruvate <=> dGDP + Phosphoenolpyruvate (R01858, EC 2.7.1.40). Catalysed by pyruvate kinase: pykA.
- dGDP <=> dGMP. ATP + dGMP <=> ADP + dGDP (R02090, EC 2.7.4.8). Catalysed by guanylate kinase: gmk.
- dCDP <=> dCMP. ATP + dCMP <=> ADP + dCDP (R01665, EC 2.7.4.25). Catalysed by CMP/dCMP kinase: cmk.
- L-Alanine <=> D-Alanine (R00401, EC 5.1.1.1). Catalysed by alanine racemase: alr (NCTC13334_01262).
- Formate <=> CO2. Formate + NAD+ <=> H+ + CO2 + NADH (R00519, EC 1.17.1.9). Catalysed by formate dehydrogenase iron-sulfur subunit: fdoH_3 (NCTC13334_01840); formate dehydrogenase subunit gamma: fdxI (NCTC13334_01841).
- Indole <=> L-Tryptophan. L-Serine + Indole <=> L-Tryptophan + H2O (R00674, EC 4.2.1.20). Catalysed by tryptophan synthase alpha chain: trpA; tryptophan synthase beta chain: trpB.
- Pyridoxal phosphate <=> Pyridoxamine phosphate. Pyridoxamine phosphate + H2O + Oxygen <=> Pyridoxal phosphate + Ammonia + Hydrogen peroxide (R00277, EC 1.4.3.5). Catalysed by pyridoxamine 5'-phosphate oxidase: pdxH.
- Pyridoxamine phosphate <=> Pyridoxamine. ATP + Pyridoxamine <=> ADP + Pyridoxamine phosphate (R02493, EC 2.7.1.35). Catalysed by pyridoxine kinase: pdxY.
- D-Gluconic acid <=> 6-Phospho-D-gluconate. ATP + D-Gluconic acid <=> ADP + 6-Phospho-D-gluconate (R01737, EC 2.7.1.12). Catalysed by gluconokinase: glk (NCTC13334_01228).
- O-Phospho-L-serine <=> L-Cysteine. O-Phospho-L-serine + Hydrogen sulfide <=> L-Cysteine + Orthophosphate (R07274, EC 2.5.1.47). Catalysed by cysteine synthase: cysK.
- Thymidine <=> dTMP. ATP + Thymidine <=> ADP + dTMP (R01567, EC 2.7.1.21). Catalysed by thymidine kinase: tdk (NCTC13334_00405).
- dTTP <=> dTMP. dTTP + H2O <=> dTMP + Diphosphate (R11323, EC 3.6.1.9). Catalysed by nucleoside triphosphate diphosphatase: mazG.
- dTMP <=> Thymine. dTMP + H2O <=> Thymine + 2-Deoxy-D-ribose 1-phosphate (R12956, EC 3.2.2.10). Catalysed by pyrimidine/purine-5'-nucleotide nucleosidase: ygdH.
- Thymidine <=> dTMP. dTMP + H2O <=> Thymidine + Orthophosphate (R01569, EC 3.1.3.5, 3.1.3.89). Catalysed by 5'/3'-nucleotidase: surE; 5'-deoxynucleotidase: yfbR; 5'-nucleotidase / UDP-sugar diphosphatase: ushA.
- 7,8-Diaminononanoate <=> 8-Amino-7-(carboxyamino)nonanoate. 7,8-Diaminononanoate + CO2 <=> 8-Amino-7-(carboxyamino)nonanoate (R12933, EC 6.3.3.3). Catalysed by dethiobiotin synthetase: bioD1.
- Biotin <=> Biotinyl-5'-AMP. ATP + Biotin <=> Diphosphate + Biotinyl-5'-AMP (R01074, EC 6.3.4.15). Catalysed by BirA family transcriptional regulator, biotin operon repressor / biotin---[acetyl-CoA-carboxylase] ligase: birA (NCTC13334_01485).
- Biotinyl-5'-AMP <=> Holo-[carboxylase]. Biotinyl-5'-AMP + Apo-[carboxylase] <=> AMP + Holo-[carboxylase] (R05145, EC 6.3.4.15). Catalysed by BirA family transcriptional regulator, biotin operon repressor / biotin---[acetyl-CoA-carboxylase] ligase: birA.
- HCO3- <=> CO2. HCO3- + H+ <=> CO2 + H2O (R10092, EC 4.2.1.1). Catalysed by carbonic anhydrase: can (NCTC13334_01731); carbonic anhydrase: cah (NCTC13334_00738).
- Maltose <=> D-Glucose. Amylose + n D-Glucose <=> n Maltose (R05196, EC 2.4.1.25). Catalysed by 4-alpha-glucanotransferase: malQ_1, malQ_2.
- Tetrahydrobiopterin <=> 7,8-Dihydrobiopterin. Tetrahydrobiopterin + NADP+ <=> 7,8-Dihydrobiopterin + NADPH + H+ (R11765, EC 1.5.1.3). Catalysed by dihydrofolate reductase: folA.
- N-Acetylneuraminate <=> N-Acetyl-D-mannosamine. N-Acetylneuraminate <=> N-Acetyl-D-mannosamine + Pyruvate (R01811, EC 4.1.3.3). Catalysed by N-acetylneuraminate lyase: nanA (NCTC13334_00449).
- L-2,4-Diaminobutanoate <=> 1,3-Diaminopropane. L-2,4-Diaminobutanoate <=> 1,3-Diaminopropane + CO2 (R07650, EC 4.1.1.86). Catalysed by L-2,4-diaminobutyrate decarboxylase: ddc (NCTC13334_01173).
- Trimethylamine <=> Trimethylamine N-oxide. Trimethylamine + 2 Ferricytochrome c + H2O <=> Trimethylamine N-oxide + 2 Ferrocytochrome c + 2 H+ (R02560, EC 1.7.2.3). Catalysed by trimethylamine-N-oxide reductase (cytochrome c): torZ (NCTC13334_00854).
- Molybdoenzyme molybdenum cofactor <=> Guanylyl molybdenum cofactor. Molybdoenzyme molybdenum cofactor + GTP <=> Guanylyl molybdenum cofactor + Diphosphate (R11581, EC 2.7.7.77). Catalysed by molybdenum cofactor guanylyltransferase: mobA (NCTC13334_00460).
- Propanoate <=> Propanoyl phosphate. ATP + Propanoate <=> ADP + Propanoyl phosphate (R01353, EC 2.7.2.1). Catalysed by acetate kinase: ackA.
- D-Tagatose 6-phosphate <=> D-Tagatose 1,6-bisphosphate. D-Tagatose 6-phosphate + ATP <=> D-Tagatose 1,6-bisphosphate + ADP (R03236, EC 2.7.1.11). Catalysed by 6-phosphofructokinase 1: pfkA.
- D-Tagatose 6-phosphate <=> D-Tagatose 1,6-bisphosphate. CTP + D-Tagatose 6-phosphate <=> CDP + D-Tagatose 1,6-bisphosphate (R03237, EC 2.7.1.11). Catalysed by 6-phosphofructokinase 1: pfkA.
- D-Tagatose 6-phosphate <=> D-Tagatose 1,6-bisphosphate. UTP + D-Tagatose 6-phosphate <=> UDP + D-Tagatose 1,6-bisphosphate (R03238, EC 2.7.1.11). Catalysed by 6-phosphofructokinase 1: pfkA.
- D-Tagatose 6-phosphate <=> D-Tagatose 1,6-bisphosphate. ITP + D-Tagatose 6-phosphate <=> IDP + D-Tagatose 1,6-bisphosphate (R03239, EC 2.7.1.11). Catalysed by 6-phosphofructokinase 1: pfkA.
- myo-Inositol 4-phosphate <=> myo-Inositol. myo-Inositol 4-phosphate + H2O <=> myo-Inositol + Orthophosphate (R01186, EC 3.1.3.25). Catalysed by myo-inositol-1(or 4)-monophosphatase: suhB.
- 3,4-Dihydroxymandelaldehyde <=> 3,4-Dihydroxyphenylethyleneglycol. 3,4-Dihydroxyphenylethyleneglycol + NAD+ <=> 3,4-Dihydroxymandelaldehyde + NADH + H+ (R04880, EC 1.1.1.1). Catalysed by acetaldehyde dehydrogenase / alcohol dehydrogenase: adhE.
- L-Glutamate 5-semialdehyde <=> L-Glutamate. L-Glutamate 5-semialdehyde + NAD+ + H2O <=> L-Glutamate + NADH + H+ (R00245, EC 1.2.1.88). Catalysed by RHH-type transcriptional regulator, proline utilization regulon repressor / proline dehydrogenase / delta 1-pyrroline-5-carboxylate dehydrogenase: putA.
- 3'-Phosphoadenylyl sulfate <=> Adenylyl sulfate. 3'-Phosphoadenylyl sulfate + H2O <=> Adenylyl sulfate + Orthophosphate (R00508, EC 3.1.3.7). Catalysed by 3'(2'), 5'-bisphosphate nucleotidase: cysQ (NCTC13334_00772).
- UDP-L-arabinose <=> UDP-L-arabinofuranose (R09009, EC 5.4.99.9). Catalysed by UDP-galactopyranose mutase: rfbD.
- Lactose <=> alpha-D-Glucose + D-Galactose. Lactose + H2O <=> alpha-D-Glucose + D-Galactose (R01678, EC 3.2.1.23). Catalysed by beta-galactosidase: ebgA (NCTC13334_01930).
- Raffinose <=> Melibiose. Raffinose + H2O <=> Melibiose + D-Fructose (R02410, EC 3.2.1.26). Catalysed by beta-fructofuranosidase: scrB.
- Stachyose <=> D-Gal alpha 1->6D-Gal alpha 1->6D-Glucose. Stachyose + H2O <=> D-Gal alpha 1->6D-Gal alpha 1->6D-Glucose + D-Fructose (R03635, EC 3.2.1.26). Catalysed by beta-fructofuranosidase: scrB.
- sn-Glycerol 3-phosphate <=> Glycerone phosphate. sn-Glycerol 3-phosphate + NAD+ <=> Glycerone phosphate + NADH + H+ (R00842, EC 1.1.1.94). Catalysed by glycerol-3-phosphate dehydrogenase (NAD(P)+): gpsA (NCTC13334_00637).
- sn-Glycerol 3-phosphate <=> Glycerone phosphate. sn-Glycerol 3-phosphate + NADP+ <=> Glycerone phosphate + NADPH + H+ (R00844, EC 1.1.1.94). Catalysed by glycerol-3-phosphate dehydrogenase (NAD(P)+): gpsA.
- sn-Glycerol 3-phosphate <=> Glycerol. ATP + Glycerol <=> ADP + sn-Glycerol 3-phosphate (R00847, EC 2.7.1.30). Catalysed by glycerol kinase: glpK (NCTC13334_00154).
- sn-Glycerol 3-phosphate <=> Glycerone phosphate. sn-Glycerol 3-phosphate + FAD <=> Glycerone phosphate + FADH2 (R00848, EC 1.1.5.3). Catalysed by glycerol-3-phosphate dehydrogenase: glpA (NCTC13334_00163); glycerol-3-phosphate dehydrogenase subunit B: glpB (NCTC13334_00164); glycerol-3-phosphate dehydrogenase subunit C: glpC (NCTC13334_00165).
- sn-Glycerol 3-phosphate <=> 1-Acyl-sn-glycerol 3-phosphate. Acyl phosphate + sn-Glycerol 3-phosphate <=> 1-Acyl-sn-glycerol 3-phosphate + Orthophosphate (R12241, EC 2.3.1.275). Catalysed by acyl phosphate:glycerol-3-phosphate acyltransferase: plsY (NCTC13334_00220).
- 1,2-Diacyl-sn-glycerol <=> Phosphatidate. ATP + 1,2-Diacyl-sn-glycerol <=> ADP + Phosphatidate (R02240, EC 2.7.1.107). Catalysed by diacylglycerol kinase (ATP): dgkA (NCTC13334_00299).
- N-Acetyl-D-glucosamine 6-phosphate <=> D-Glucosamine 6-phosphate. N-Acetyl-D-glucosamine 6-phosphate + H2O <=> D-Glucosamine 6-phosphate + Acetate (R02059, EC 3.5.1.25). Catalysed by N-acetylglucosamine-6-phosphate deacetylase: nagA (NCTC13334_00451).
- N-Acetyl-D-glucosamine 6-phosphate <=> N-Acetyl-D-mannosamine 6-phosphate (R02087, EC 5.1.3.9). Catalysed by N-acylglucosamine-6-phosphate 2-epimerase: nanE2 (NCTC13334_00446).
- N-Acetyl-D-glucosamine 6-phosphate <=> N-Acetylmuramic acid 6-phosphate. (R)-Lactate + N-Acetyl-D-glucosamine 6-phosphate <=> N-Acetylmuramic acid 6-phosphate + H2O (R08555, EC 4.2.1.126). Catalysed by N-acetylmuramic acid 6-phosphate etherase: murQ (NCTC13334_00108).
- Globotriaosylceramide <=> Globoside. H2O + Globoside <=> N-Acetyl-D-galactosamine + Globotriaosylceramide (R05963, EC 3.2.1.52). Catalysed by hexosaminidase: strH.
- GM3 <=> GM2. GM2 + H2O <=> GM3 + N-Acetyl-D-galactosamine (R06004, EC 3.2.1.52). Catalysed by hexosaminidase: strH.
- CDP-diacylglycerol <=> Phosphatidylglycerophosphate. CDP-diacylglycerol + sn-Glycerol 3-phosphate <=> CMP + Phosphatidylglycerophosphate (R01801, EC 2.7.8.5). Catalysed by CDP-diacylglycerol---glycerol-3-phosphate 3-phosphatidyltransferase: pgsA (NCTC13334_01274).
- Phosphatidylglycerophosphate <=> Phosphatidylglycerol. Phosphatidylglycerophosphate + H2O <=> Phosphatidylglycerol + Orthophosphate (R02029, EC 3.1.3.27). Catalysed by phosphatidylglycerophosphatase A: pgpA (NCTC13334_01590); phosphatidylglycerophosphatase B: pgpB (NCTC13334_01777).
- Cardiolipin <=> Phosphatidylglycerol. 2 Phosphatidylglycerol <=> Cardiolipin + Glycerol (R07390, EC 2.7.8.-). Catalysed by cardiolipin synthase A/B: cls (NCTC13334_01817).
- D-Glucose 6-phosphate <=> D-Fructose 6-phosphate (R00771, EC 5.3.1.9). Catalysed by glucose-6-phosphate isomerase: pgi.
- Lactosylceramide <=> Glucosylceramide. Lactosylceramide + H2O <=> Glucosylceramide + D-Galactose (R03355, EC 3.2.1.23). Catalysed by beta-galactosidase: ebgA.
- Lactosylceramide sulfate <=> Gangliotriaosylceramide-II3 sulfate. Gangliotriaosylceramide-II3 sulfate + H2O <=> Lactosylceramide sulfate + N-Acetyl-D-galactosamine (R12963, EC 3.2.1.52). Catalysed by hexosaminidase: strH.
- Glutathione <=> Cys-Gly. Glutathione + H2O <=> Cys-Gly + L-Glutamate (R00494, EC 3.4.19.13). Catalysed by gamma-glutamyltranspeptidase / glutathione hydrolase: ggt (NCTC13334_01278).
- Cys-Gly <=> Glycine + L-Cysteine. Cys-Gly + H2O <=> L-Cysteine + Glycine (R00899, EC 3.4.11.1, 3.4.11.2, 3.4.11.23, 3.4.13.-). Catalysed by leucyl aminopeptidase: pepA (NCTC13334_01885); aminopeptidase N: pepN (NCTC13334_01614); dipeptidase D: pepD (NCTC13334_00502); PepB aminopeptidase: pepB (NCTC13334_01001).
- Glutathione <=> (5-L-Glutamyl)-L-amino acid. Glutathione + L-Amino acid <=> Cys-Gly + (5-L-Glutamyl)-L-amino acid (R01262, EC 2.3.2.2). Catalysed by gamma-glutamyltranspeptidase / glutathione hydrolase: ggt.
- Glutathione <=> R-S-Glutathione. RX + Glutathione <=> Halide + R-S-Glutathione (R03522, EC 2.5.1.18). Catalysed by glutathione S-transferase: gstB (NCTC13334_00132).
- R-S-Glutathione <=> R-S-Cysteinylglycine. R-S-Glutathione + H2O <=> R-S-Cysteinylglycine + L-Glutamate (R03916, EC 2.3.2.2). Catalysed by gamma-glutamyltranspeptidase / glutathione hydrolase: ggt.
- R-S-Cysteinylglycine <=> S-Substituted L-cysteine. R-S-Cysteinylglycine + H2O <=> S-Substituted L-cysteine + Glycine (R04951, EC 3.4.11.1, 3.4.11.2, 3.4.11.23, 3.4.13.-). Catalysed by leucyl aminopeptidase: pepA; aminopeptidase N: pepN; dipeptidase D: pepD; PepB aminopeptidase: pepB.
- Glutathione disulfide <=> Glutathione. 2 Glutathione + NADP+ <=> Glutathione disulfide + NADPH + H+ (R00115, EC 1.8.1.7). Catalysed by glutathione reductase (NADPH): gor (NCTC13334_01167).
- Glutathione disulfide <=> Glutathione. 2 Glutathione + ROOH <=> Glutathione disulfide + H2O + ROH (R12578, EC 1.11.1.27). Catalysed by glutathione-dependent peroxiredoxin: NCTC13334_00463.
- L-Asparagine <=> L-Aspartate. ATP + L-Aspartate + Ammonia <=> AMP + Diphosphate + L-Asparagine (R00483, EC 6.3.1.1). Catalysed by aspartate--ammonia ligase: asnA (NCTC13334_00166).
- L-Asparagine <=> L-Aspartate. L-Asparagine + H2O <=> L-Aspartate + Ammonia (R00485, EC 3.5.1.1). Catalysed by L-asparaginase: ansB (NCTC13334_00689).
- ITP <=> IMP. ITP + H2O <=> IMP + Diphosphate (R00720, EC 3.6.1.66). Catalysed by XTP/dITP diphosphohydrolase: NCTC13334_00348; nucleoside triphosphate diphosphatase: mazG.
- ITP <=> IDP. ATP + IDP <=> ADP + ITP (R00722, EC 2.7.4.6). Catalysed by nucleoside-diphosphate kinase: ndk.
- Ethanol <=> Acetaldehyde. Ethanol + NAD+ <=> Acetaldehyde + NADH + H+ (R00754, EC 1.1.1.1). Catalysed by acetaldehyde dehydrogenase / alcohol dehydrogenase: adhE.
- ADP-ribose <=> D-Ribose 5-phosphate. ADP-ribose + H2O <=> AMP + D-Ribose 5-phosphate (R01054, EC 3.6.1.13, 3.6.1.-). Catalysed by ADP-ribose diphosphatase: nudF (NCTC13334_01178); ADP compounds hydrolase: nudE (NCTC13334_00774).
- Butanal <=> Butanoyl-CoA. Butanal + CoA + NAD+ <=> Butanoyl-CoA + NADH + H+ (R01172, EC 1.2.1.10). Catalysed by acetaldehyde dehydrogenase / alcohol dehydrogenase: adhE.
- O-Acetyl-L-homoserine <=> L-Homocysteine. O-Acetyl-L-homoserine + Hydrogen sulfide <=> L-Homocysteine + Acetate (R01287, EC 2.5.1.49). Catalysed by O-acetylhomoserine (thiol)-lyase: metB.
- Acyl-[acyl-carrier protein] <=> trans-2,3-Dehydroacyl-[acyl-carrier protein]. Acyl-[acyl-carrier protein] + NADP+ <=> trans-2,3-Dehydroacyl-[acyl-carrier protein] + NADPH + H+ (R01404, EC 1.3.1.10). Catalysed by enoyl-[acyl-carrier protein] reductase I: fabI.
- Deoxycytidine <=> dCMP. dCMP + H2O <=> Deoxycytidine + Orthophosphate (R01664, EC 3.1.3.5, 3.1.3.89). Catalysed by 5'/3'-nucleotidase: surE; 5'-deoxynucleotidase: yfbR; 5'-nucleotidase / UDP-sugar diphosphatase: ushA.
- Pyridoxal <=> Pyridoxamine. Pyridoxamine + H2O + Oxygen <=> Pyridoxal + Ammonia + Hydrogen peroxide (R01710, EC 1.4.3.5). Catalysed by pyridoxamine 5'-phosphate oxidase: pdxH.
- Pyridoxal <=> Pyridoxine. Pyridoxine + Oxygen <=> Pyridoxal + Hydrogen peroxide (R01711, EC 1.4.3.5). Catalysed by pyridoxamine 5'-phosphate oxidase: pdxH.
- (R)-S-Lactoylglutathione <=> (R)-Lactate. (R)-S-Lactoylglutathione + H2O <=> Glutathione + (R)-Lactate (R01736, EC 3.1.2.6). Catalysed by hydroxyacylglutathione hydrolase: NCTC13334_01751, gloB (NCTC13334_01941).
- O-Acetyl-L-homoserine <=> L-Homoserine. Acetyl-CoA + L-Homoserine <=> CoA + O-Acetyl-L-homoserine (R01776, EC 2.3.1.31). Catalysed by homoserine O-acetyltransferase/O-succinyltransferase: metX.
- Glutathionylspermidine <=> Spermidine + Glutathione. ATP + Glutathione + Spermidine <=> ADP + Orthophosphate + Glutathionylspermidine (R01917, EC 6.3.1.8). Catalysed by glutathionylspermidine amidase/synthetase: gsp_2 (NCTC13334_00926).
- Glutathionylspermidine <=> Spermidine + Glutathione. Glutathionylspermidine + H2O <=> Glutathione + Spermidine (R01918, EC 3.5.1.78). Catalysed by glutathionylspermidine amidase/synthetase: gsp_2.
- O-Acetyl-L-homoserine <=> L-Homocysteine. O-Acetyl-L-homoserine + Thiosulfate + Thioredoxin + H+ <=> L-Homocysteine + Sulfite + Thioredoxin disulfide + Acetate (R02026). Catalysed by cystathionine gamma-synthase: metI; O-acetylhomoserine (thiol)-lyase: metB.
- Nicotinamide-beta-riboside <=> Nicotinamide. Nicotinamide-beta-riboside + Orthophosphate <=> Nicotinamide + alpha-D-Ribose 1-phosphate (R02294, EC 2.4.2.1). Catalysed by purine-nucleoside phosphorylase: deoD.
- Nicotinamide-beta-riboside <=> Nicotinamide D-ribonucleotide. Nicotinamide D-ribonucleotide + H2O <=> Nicotinamide-beta-riboside + Orthophosphate (R02323, EC 3.1.3.5). Catalysed by 5'/3'-nucleotidase: surE; 5'-nucleotidase / UDP-sugar diphosphatase: ushA.
- Nicotinamide D-ribonucleotide <=> NAD+. NAD+ + H2O <=> AMP + Nicotinamide D-ribonucleotide (R00103, EC 3.6.1.22, 3.6.1.9). Catalysed by NAD+ diphosphatase: nudC; nucleoside triphosphate diphosphatase: mazG.
- Nicotinamide D-ribonucleotide <=> NAD+. ATP + Nicotinamide D-ribonucleotide <=> Diphosphate + NAD+ (R00137, EC 2.7.7.1). Catalysed by HTH-type transcriptional regulator, transcriptional repressor of NAD biosynthesis genes: nadR.
- Nicotinamide-beta-riboside <=> Nicotinamide D-ribonucleotide. ATP + Nicotinamide-beta-riboside <=> ADP + Nicotinamide D-ribonucleotide (R02324, EC 2.7.1.22). Catalysed by HTH-type transcriptional regulator, transcriptional repressor of NAD biosynthesis genes: nadR.
- Deoxycytidine <=> Deoxyuridine. Deoxycytidine + H2O <=> Deoxyuridine + Ammonia (R02485, EC 3.5.4.5). Catalysed by cytidine deaminase: cdd.
- Deoxyuridine <=> dUMP. ATP + Deoxyuridine <=> ADP + dUMP (R02099, EC 2.7.1.21). Catalysed by thymidine kinase: tdk.
- Deoxyuridine <=> dUMP. dUMP + H2O <=> Deoxyuridine + Orthophosphate (R02102, EC 3.1.3.5, 3.1.3.89). Catalysed by 5'/3'-nucleotidase: surE; 5'-deoxynucleotidase: yfbR; 5'-nucleotidase / UDP-sugar diphosphatase: ushA.
- Deoxyuridine <=> Uracil. Deoxyuridine + Orthophosphate <=> Uracil + 2-Deoxy-D-ribose 1-phosphate (R02484, EC 2.4.2.3, 2.4.2.1). Catalysed by uridine phosphorylase: udp; purine-nucleoside phosphorylase: deoD.
- (R)-S-Lactoylglutathione <=> Methylglyoxal. (R)-S-Lactoylglutathione <=> Glutathione + Methylglyoxal (R02530, EC 4.4.1.5). Catalysed by lactoylglutathione lyase: gloA (NCTC13334_01062).
- beta-D-Fructose 6-phosphate <=> alpha-D-Glucose 6-phosphate. alpha-D-Glucose 6-phosphate <=> beta-D-Fructose 6-phosphate (R02740, EC 5.3.1.9). Catalysed by glucose-6-phosphate isomerase: pgi.
- 2-Deoxy-D-ribose 5-phosphate <=> D-Glyceraldehyde 3-phosphate. 2-Deoxy-D-ribose 5-phosphate <=> D-Glyceraldehyde 3-phosphate + Acetaldehyde (R01066, EC 4.1.2.4). Catalysed by deoxyribose-phosphate aldolase: deoC1 (NCTC13334_00468).
- 3-Oxoacyl-[acyl-carrier protein] <=> (3R)-3-Hydroxyacyl-[acyl-carrier protein]. (3R)-3-Hydroxyacyl-[acyl-carrier protein] + NADP+ <=> 3-Oxoacyl-[acyl-carrier protein] + NADPH + H+ (R02767, EC 1.1.1.100). Catalysed by 3-oxoacyl-[acyl-carrier protein] reductase: fabG_1, fabG_2.
- (3R)-3-Hydroxyacyl-[acyl-carrier protein] <=> trans-2,3-Dehydroacyl-[acyl-carrier protein]. (3R)-3-Hydroxyacyl-[acyl-carrier protein] <=> trans-2,3-Dehydroacyl-[acyl-carrier protein] + H2O (R10208, EC 4.2.1.59). Catalysed by 3-hydroxyacyl-[acyl-carrier protein] dehydratase / trans-2-decenoyl-[acyl-carrier protein] isomerase: fabA; 3-hydroxyacyl-[acyl-carrier-protein] dehydratase: fabZ.
- UDP-N-acetylmuramoyl-L-alanine <=> UDP-N-acetylmuramoyl-L-alanyl-D-glutamate. ATP + UDP-N-acetylmuramoyl-L-alanine + D-Glutamate <=> ADP + Orthophosphate + UDP-N-acetylmuramoyl-L-alanyl-D-glutamate (R02783, EC 6.3.2.9). Catalysed by UDP-N-acetylmuramoylalanine--D-glutamate ligase: murD (NCTC13334_01197).
- UDP-N-acetylmuramoyl-L-alanyl-gamma-D-glutamyl-L-lysine <=> UDPMurNAc(oyl-L-Ala-D-gamma-Glu-L-Lys-D-Ala-D-Ala). ATP + UDP-N-acetylmuramoyl-L-alanyl-gamma-D-glutamyl-L-lysine + D-Alanyl-D-alanine <=> ADP + Orthophosphate + UDPMurNAc(oyl-L-Ala-D-gamma-Glu-L-Lys-D-Ala-D-Ala) (R04573, EC 6.3.2.10). Catalysed by UDP-N-acetylmuramoyl-tripeptide--D-alanyl-D-alanine ligase: murF.
- UDPMurNAc(oyl-L-Ala-D-gamma-Glu-L-Lys-D-Ala-D-Ala) <=> MurAc(oyl-L-Ala-D-gamma-Glu-L-Lys-D-Ala-D-Ala)-diphospho-undecaprenol. UDPMurNAc(oyl-L-Ala-D-gamma-Glu-L-Lys-D-Ala-D-Ala) + di-trans,poly-cis-Undecaprenyl phosphate <=> UMP + MurAc(oyl-L-Ala-D-gamma-Glu-L-Lys-D-Ala-D-Ala)-diphospho-undecaprenol (R05629, EC 2.7.8.13). Catalysed by phospho-N-acetylmuramoyl-pentapeptide-transferase: mraY.
- MurAc(oyl-L-Ala-D-gamma-Glu-L-Lys-D-Ala-D-Ala)-diphospho-undecaprenol <=> Undecaprenyl-diphospho-N-acetylmuramoyl-(N-acetylglucosamine)-L-alanyl-gamma-D-glutamyl-L-lysyl-D-alanyl-D-alanine. MurAc(oyl-L-Ala-D-gamma-Glu-L-Lys-D-Ala-D-Ala)-diphospho-undecaprenol + UDP-N-acetyl-alpha-D-glucosamine <=> Undecaprenyl-diphospho-N-acetylmuramoyl-(N-acetylglucosamine)-L-alanyl-gamma-D-glutamyl-L-lysyl-D-alanyl-D-alanine + UDP (R05662, EC 2.4.1.227). Catalysed by UDP-N-acetylglucosamine--N-acetylmuramyl-(pentapeptide) pyrophosphoryl-undecaprenol N-acetylglucosamine transferase: murG.
- XTP <=> Xanthosine 5'-phosphate. XTP + H2O <=> Xanthosine 5'-phosphate + Diphosphate (R02720, EC 3.6.1.66). Catalysed by XTP/dITP diphosphohydrolase: NCTC13334_00348.
- Pantetheine <=> Pantetheine 4'-phosphate. ATP + Pantetheine <=> ADP + Pantetheine 4'-phosphate (R02971, EC 2.7.1.33). Catalysed by type I pantothenate kinase: coaA.
- UDP-N-acetylmuramoyl-L-alanine <=> UDP-N-acetylmuramate. ATP + UDP-N-acetylmuramate + L-Alanine <=> ADP + Orthophosphate + UDP-N-acetylmuramoyl-L-alanine (R03193, EC 6.3.2.8). Catalysed by UDP-N-acetylmuramate--alanine ligase: murC (NCTC13334_01200).
- O-Acetyl-L-homoserine <=> L-Cystathionine. O-Acetyl-L-homoserine + L-Cysteine <=> L-Cystathionine + Acetate (R03217, EC 2.5.1.48). Catalysed by cystathionine gamma-synthase: metI.
- 2',3'-Cyclic AMP <=> 3'-AMP. 2',3'-Cyclic AMP + H2O <=> 3'-AMP (R03537, EC 3.1.4.16). Catalysed by 2',3'-cyclic-nucleotide 2'-phosphodiesterase / 3'-nucleotidase: cpdB (NCTC13334_00690).
- 3'-AMP <=> Adenosine. 3'-AMP + H2O <=> Adenosine + Orthophosphate (R01562, EC 3.1.3.6). Catalysed by 2',3'-cyclic-nucleotide 2'-phosphodiesterase / 3'-nucleotidase: cpdB; 5'/3'-nucleotidase: surE.
- 2',3'-Cyclic UMP <=> 3'-UMP. 2',3'-Cyclic UMP + H2O <=> 3'-UMP (R03538, EC 3.1.4.16). Catalysed by 2',3'-cyclic-nucleotide 2'-phosphodiesterase / 3'-nucleotidase: cpdB.
- 3'-UMP <=> Uridine. 3'-UMP + H2O <=> Uridine + Orthophosphate (R01877, EC 3.1.3.6). Catalysed by 2',3'-cyclic-nucleotide 2'-phosphodiesterase / 3'-nucleotidase: cpdB; 5'/3'-nucleotidase: surE.
- Carbamate <=> Carbamoyl phosphate. ATP + Carbamate <=> ADP + Carbamoyl phosphate (R01395, EC 2.7.2.2, 6.3.5.5). Catalysed by carbamate kinase: arcC1; carbamoyl-phosphate synthase large subunit: carB; carbamoyl-phosphate synthase small subunit: carA.
- Hydrogen selenide <=> Selenophosphoric acid. ATP + Hydrogen selenide + H2O <=> AMP + Selenophosphoric acid + Orthophosphate (R03595, EC 2.7.9.3). Catalysed by selenide, water dikinase: selD (NCTC13334_01230).
- Selenophosphoric acid <=> L-Selenocysteinyl-tRNA(Sec). L-Seryl-tRNA(Sec) + Selenophosphoric acid <=> L-Selenocysteinyl-tRNA(Sec) + Orthophosphate (R08219, EC 2.9.1.1). Catalysed by L-seryl-tRNA(Ser) seleniumtransferase: selA (NCTC13334_00378).
- Glutaminyl-tRNA <=> L-Glutamine. ATP + L-Glutamine + tRNA(Gln) <=> AMP + Diphosphate + Glutaminyl-tRNA (R03652, EC 6.1.1.18). Catalysed by glutaminyl-tRNA synthetase: glnS (NCTC13334_01557).
- Phylloquinone <=> Phylloquinol. Phylloquinone + NADH + H+ <=> Phylloquinol + NAD+ (R03816, EC 1.6.5.2). Catalysed by NAD(P)H dehydrogenase (quinone): kefF; NAD(P)H dehydrogenase (quinone): qorB.
- 2',3'-Cyclic CMP <=> 3'-CMP. 2',3'-Cyclic CMP + H2O <=> 3'-CMP (R03929, EC 3.1.4.16). Catalysed by 2',3'-cyclic-nucleotide 2'-phosphodiesterase / 3'-nucleotidase: cpdB.
- 3'-CMP <=> Cytidine. 3'-CMP + H2O <=> Cytidine + Orthophosphate (R02370, EC 3.1.3.6). Catalysed by 2',3'-cyclic-nucleotide 2'-phosphodiesterase / 3'-nucleotidase: cpdB; 5'/3'-nucleotidase: surE.
- Globoside <=> alpha-D-Galactosyl-(1->4)-beta-D-galactosyl-(1->4)-beta-D-glucosyl-(1<->1)-ceramide. alpha-D-Galactosyl-(1->4)-beta-D-galactosyl-(1->4)-beta-D-glucosyl-(1<->1)-ceramide + N-Acetyl-D-galactosamine <=> Globoside + H2O (R04184, EC 3.2.1.52). Catalysed by hexosaminidase: strH.
- N-Acetyl-D-galactosaminyl-(N-acetylneuraminyl)-D-galactosyl-D-glucosylceramide <=> GM3. N-Acetyl-D-galactosaminyl-(N-acetylneuraminyl)-D-galactosyl-D-glucosylceramide + H2O <=> GM3 + N-Acetyl-D-galactosamine (R04586, EC 3.2.1.52). Catalysed by hexosaminidase: strH.
- L-Selenocysteine <=> L-Selenocystathionine. O-Phosphorylhomoserine + L-Selenocysteine <=> L-Selenocystathionine + Orthophosphate (R04944, EC 2.5.1.48). Catalysed by cystathionine gamma-synthase: metI.
- L-Selenocystathionine <=> Selenohomocysteine. L-Selenocystathionine + H2O <=> Selenohomocysteine + Ammonia + Pyruvate (R04941, EC 4.4.1.13). Catalysed by cysteine-S-conjugate beta-lyase: metC.
- Selenohomocysteine <=> L-Selenomethionine. Selenohomocysteine + 5-Methyltetrahydropteroyltri-L-glutamate <=> L-Selenomethionine + Tetrahydropteroyltri-L-glutamate (R09365, EC 2.1.1.13, 2.1.1.14). Catalysed by 5-methyltetrahydrofolate--homocysteine methyltransferase: metH; 5-methyltetrahydropteroyltriglutamate--homocysteine methyltransferase: metE_1.
- L-Selenomethionine <=> Selenomethionyl-tRNA(Met). ATP + L-Selenomethionine + tRNA(Met) <=> AMP + Diphosphate + Selenomethionyl-tRNA(Met) (R04773, EC 6.1.1.10). Catalysed by methionyl-tRNA synthetase: metG (NCTC13334_01739).
- L-Selenocysteine <=> L-Selenocystathionine. O-Succinyl-L-homoserine + L-Selenocysteine <=> L-Selenocystathionine + Succinate (R04946, EC 2.5.1.48). Catalysed by cystathionine gamma-synthase: metI.
- GA2 <=> Lactosylceramide. GA2 + H2O <=> Lactosylceramide + N-Acetyl-D-galactosamine (R03492, EC 3.2.1.52). Catalysed by hexosaminidase: strH.
- 2',3'-Cyclic GMP <=> Guanosine 3'-phosphate. 2',3'-Cyclic GMP + H2O <=> Guanosine 3'-phosphate (R05135, EC 3.1.4.16). Catalysed by 2',3'-cyclic-nucleotide 2'-phosphodiesterase / 3'-nucleotidase: cpdB.
- Guanosine 3'-phosphate <=> Guanosine. Guanosine 3'-phosphate + H2O <=> Guanosine + Orthophosphate (R02148, EC 3.1.3.6). Catalysed by 2',3'-cyclic-nucleotide 2'-phosphodiesterase / 3'-nucleotidase: cpdB; 5'/3'-nucleotidase: surE.
- trans-3-Chloroallyl aldehyde <=> trans-3-Chloro-2-propene-1-ol. trans-3-Chloro-2-propene-1-ol + NAD+ <=> trans-3-Chloroallyl aldehyde + NADH + H+ (R05233, EC 1.1.1.1). Catalysed by acetaldehyde dehydrogenase / alcohol dehydrogenase: adhE.
- cis-3-Chloroallyl aldehyde <=> cis-3-Chloro-2-propene-1-ol. cis-3-Chloro-2-propene-1-ol + NAD+ <=> cis-3-Chloroallyl aldehyde + NADH + H+ (R05234, EC 1.1.1.1). Catalysed by acetaldehyde dehydrogenase / alcohol dehydrogenase: adhE.
- Maltose 6'-phosphate <=> Maltose. Maltose 6'-phosphate + H2O <=> Maltose + Orthophosphate (R10486, EC 3.1.3.90). Catalysed by maltose 6'-phosphate phosphatase: NCTC13334_01336.
- L-Allothreonine <=> L-2-Amino-3-oxobutanoic acid. L-Allothreonine + NADP+ <=> L-2-Amino-3-oxobutanoic acid + NADPH + H+ (R10851, EC 1.1.1.381). Catalysed by 3-hydroxy acid dehydrogenase / malonic semialdehyde reductase: ydfG.
- (S)-2-Aminobutanoate <=> 2-Oxobutanoate. (S)-2-Aminobutanoate + 2-Oxoglutarate <=> 2-Oxobutanoate + L-Glutamate (R10991, EC 2.6.1.42). Catalysed by branched-chain amino acid aminotransferase: ilvE.
- H. pylori KDO2-lipid IVA <=> Stearoyl-KDO2-lipid IVA. Octadecanoyl-[acyl-carrier protein] + H. pylori KDO2-lipid IVA <=> Stearoyl-KDO2-lipid IVA + Acyl-carrier protein (R12193, EC 2.3.1.-). Catalysed by Kdo2-lipid IVA lauroyltransferase/acyltransferase: htrB.
- Acyl-[acyl-carrier protein] <=> Acyl phosphate. Acyl-[acyl-carrier protein] + Orthophosphate <=> Acyl phosphate + Acyl-carrier protein (R12240, EC 2.3.1.274). Catalysed by phosphate acyltransferase: plsX (NCTC13334_00848).
- Acyl-[acyl-carrier protein] + Malonyl-[acyl-carrier protein] <=> 3-Oxoacyl-[acyl-carrier protein] + CO2 + Acyl-carrier protein (R02768, EC 2.3.1.179, 2.3.1.41). Catalysed by 3-oxoacyl-[acyl-carrier-protein] synthase I: fabF_1, fabF_3, fabB; 3-oxoacyl-[acyl-carrier-protein] synthase II: fabF_2.

Other genes on the map
- atpB (NCTC13334_00628): F0 sector of membrane-bound ATP synthase subunit a [K02108]
- atpF (NCTC13334_00630): F0 sector of membrane-bound ATP synthase subunit b [K02109]
- atpE (NCTC13334_00629): ATP synthase F0F1 subunit C [K02110]
- atpA (NCTC13334_00632): F1 sector of membrane-bound ATP synthase, alpha subunit [K02111; EC 7.1.2.2, 7.2.2.1]
- atpD (NCTC13334_00634): ATP synthase F0F1 subunit beta [K02112; EC 7.1.2.2, 7.2.2.1]
- atpH (NCTC13334_00631): F1 sector of membrane-bound ATP synthase, delta subunit [K02113]
- atpC (NCTC13334_00635): F1 sector of membrane-bound ATP synthase subunit epsilon [K02114]
- atpG (NCTC13334_00633): F1 sector of membrane-bound ATP synthase subunit gamma [K02115]
- nagB (NCTC13334_00450): glucosamine-6-phosphate deaminase [K02564; EC 3.5.99.6]
- rfaC (NCTC13334_00697): ADP-heptose:LPS heptosyl transferase I [K02841; EC 2.4.99.23]
- rfaF (NCTC13334_00699): ADP-heptose:LPS heptosyltransferase II [K02843; EC 2.4.99.24]
- rfaL (NCTC13334_00867): Putative lipooligosaccharide biosynthesis protein [K02847; EC 2.4.99.26]
- ftsI (NCTC13334_01193): septal peptidoglycan synthesis transpeptidase [K03587; EC 3.4.16.4]
- pbpD (NCTC13334_01360): biosynthetic peptidoglycan transglycosylase [K03814; EC 2.4.99.28]
- ndh (NCTC13334_00261): respiratory NADH dehydrogenase 2/cupric reductase [K03885; EC 1.6.5.9]
- mrcB (NCTC13334_01450): bifunctional glycosyl transferase/transpeptidase [K05365; EC 2.4.99.28, 3.4.16.4]
- mrcA (NCTC13334_00701): penicillin-binding protein 1a [K05366; EC 2.4.99.28, 3.4.16.4]
- pbpA (NCTC13334_00967): peptidoglycan synthesis transpeptidase [K05515; EC 3.4.16.4]
- dacA (NCTC13334_00970): D-alanyl-D-alanine carboxypeptidase [K07258; EC 3.4.16.4]
- dacB (NCTC13334_01805): D-alanyl-D-alanine carboxypeptidase [K07259; EC 3.4.16.4, 3.4.21.-]
- torY (NCTC13334_00855): cytochrome C protein [K07821]

Modules complete in this genome
- Valine/isoleucine biosynthesis, pyruvate => valine / 2-oxobutanoate => isoleucine (M00019)
- Serine biosynthesis, glycerate-3P => serine (M00020)
- Cysteine biosynthesis, serine => cysteine (M00021)
- Shikimate pathway, phosphoenolpyruvate + erythrose-4P => chorismate (M00022)
- Tryptophan biosynthesis, chorismate => tryptophan (M00023)
- Riboflavin biosynthesis, plants and bacteria, GTP => riboflavin/FMN/FAD (M00125)
- Tetrahydrofolate biosynthesis, GTP => THF (M00126)
- Histidine biosynthesis, PRPP => histidine (M00026)
- Ornithine biosynthesis, glutamate => ornithine (M00028)
- De novo purine biosynthesis, PRPP + glutamine => IMP (M00048)
- Adenine ribonucleotide biosynthesis, IMP => ADP,ATP (M00049)
- Guanine ribonucleotide biosynthesis, IMP => GDP,GTP (M00050)
- Pyrimidine ribonucleotide biosynthesis, UMP => UDP/UTP,CDP/CTP (M00052)
- Deoxyribonucleotide biosynthesis, ADP/GDP/CDP/UDP => dATP/dGTP/dCTP/dUTP (M00053)
- beta-Oxidation, acyl-CoA synthesis (M00086)
- KDO2-lipid A biosynthesis, Raetz pathway, LpxL-LpxM type (M00060)
- CMP-KDO biosynthesis, ribulose-5P => CMP-KDO (M00063)
- ADP-LDmanHep biosynthesis, sedoheptulose-7P => ADP-LDmanHep (M00064)
- Citrate cycle, first carbon oxidation, oxaloacetate => 2-oxoglutarate (M00010)
- Glycolysis, core module involving three-carbon compounds (M00002)
- Gluconeogenesis, oxaloacetate => fructose-6P (M00003)
- Pentose phosphate pathway (Pentose phosphate cycle) (M00004)
- PRPP biosynthesis, ribose-5P => PRPP (M00005)
- Pentose phosphate pathway, oxidative phase, glucose-6P => ribulose-5P (M00006)
- Pentose phosphate pathway, non-oxidative phase, fructose-6P => ribose-5P (M00007)
- Proline biosynthesis, glutamate => proline (M00015)
- Lysine biosynthesis, succinyl-DAP pathway, aspartate => lysine (M00016)
- Methionine biosynthesis, aspartate => homoserine => methionine (M00017)
- Threonine biosynthesis, aspartate => homoserine => threonine (M00018)
- Coenzyme A biosynthesis, pantothenate => CoA (M00120)
- Heme biosynthesis, plants and bacteria, glutamate => heme (M00121)
- Galactose degradation, Leloir pathway, galactose => alpha-D-glucose-1P (M00632)
- UDP-Gal biosynthesis, Gal => UDP-Gal (M00554)
- Isoleucine biosynthesis, threonine => 2-oxobutanoate => isoleucine (M00570)
- F-type ATPase, prokaryotes and chloroplasts (M00157)
- Phosphate acetyltransferase-acetate kinase pathway, acetyl-CoA => acetate (M00579)
- Leucine biosynthesis, 2-oxoisovalerate => 2-oxoisocaproate (M00432)
- Fatty acid biosynthesis, initiation (M00082)
- Fatty acid biosynthesis, elongation (M00083)
- CAM (Crassulacean acid metabolism), dark (M00168)
- Pyruvate oxidation, pyruvate => acetyl-CoA (M00307)
- Phosphatidylethanolamine (PE) biosynthesis, PA => PS => PE (M00093)
- Arginine biosynthesis, ornithine => arginine (M00844)
- Siroheme biosynthesis, glutamyl-tRNA => siroheme (M00846)
- Glycogen biosynthesis, glucose-1P => glycogen/starch (M00854)
- Lipoic acid biosynthesis, plants and bacteria, octanoyl-ACP => dihydrolipoyl-E2/H (M00881)
- Pyrimidine deoxyribonucleotide biosynthesis, UDP => dTTP (M00938)
- Proline degradation, proline => glutamate (M00970)
- UDP-GlcNAc biosynthesis, prokaryotes, Fru-6P => UDP-GlcNAc (M00909)
- UDP-MurNAc biosynthesis, Fru-6P => UDP-MurNAc (M00995)
- PreQ1 biosynthesis, GTP => 7-Aminomethyl-7-deazaguanine (M00988)
- UDP-Galf biosynthesis, UDP-Glc => UDP-Galf (M01004)
